One subsystem of 1167628.4 (emmamglass/ProbioticsAndWomensHealth), a genome-scale metabolic model of Actinomyces massiliensis 4401292: 17 reactions and 26 genes.
The model file names no subsystems; reactions are grouped by the subsystem or pathway that their identifiers have in BiGG, VMH, KEGG or MetaCyc, so a group may be only a fragment of its pathway.
Identifiers like acto:C3V41_09020 are KEGG genes, often of other species, which seem to stand in for this genome's matching genes.

reaction | equation | compartment | EC | gene rule | PMID
Phosphoglucomutase | Ribose 1-phosphate ⇌ alpha-D-Ribose 5-phosphate | cytosol | 5.4.2.2, 5.4.2.7 | acto:C3V41_09020 or stur:STURON_00823 | -
Transketolase | D-Xylulose5-phosphate + alpha-D-Ribose 5-phosphate ⇌ Sedoheptulose7-phosphate + Glyceraldehyde3-phosphate | cytosol | 2.2.1.1 | ahw:NCTC11636_01207 or actc:CHIBA101_2389 or actc:CHIBA101_2388 or apv:Apar_0129 | -
D-Fructose 6-phosphate:D-glyceraldehyde-3-phosphate glycolaldehyde transferase | D-Xylulose5-phosphate + D-Erythrose4-phosphate ⇌ Glyceraldehyde3-phosphate + 6-O-phosphonato-beta-D-fructofuranose | cytosol | 2.2.1.1 | ahw:NCTC11636_01207 or actc:CHIBA101_2389 or actc:CHIBA101_2388 or apv:Apar_0129 | -
ATP:(R)-glycerate 2-phosphotransferase | Glycerate + ATP ⇌ 2-Phospho-D-glycerate + ADP + H+ | cytosol | 2.7.1.-, 2.7.1.165, 2.7.1.31 | ard:AXF14_11510 or ard:AXF14_09690 | -
Ribokinase | ATP + D-Ribose ⇌ ribose-5-phosphate + ADP + H+ | cytosol | 2.7.1.15 | svi:Svir_18020 or actc:CHIBA101_2316 or mbj:KQ51_01759 or plk:CIK06_09505 or sera:Ser39006_001455 | -
5-phosphoribose isomerase | ribose-5-phosphate ⇌ D-Ribulose5-phosphate | cytosol | 5.3.1.6 | avc:NCTC10951_01262 or acto:C3V41_10930 | -
Phosphogluconate Dehydrogenase (Decarboxylating) | NADP + 6-Phospho-D-gluconate ⇌ NADPH + CO2 + D-Ribulose5-phosphate | cytosol | 1.1.1.351, 1.1.1.44 | snu:SPNA45_01674 or mkr:MKOR_00050 or avc:NCTC10951_00823 | -
Erythrose-4-Phosphate Epimerase | D-Ribulose5-phosphate ⇌ D-Xylulose5-phosphate | cytosol | 5.1.3.1 | ard:AXF14_10560 | -
5-phosphoribose pyrophosphorylase | ATP + ribose-5-phosphate ⇌ AMP + H+ + PRPP | cytosol | 2.7.6.1 | actc:CHIBA101_2147 | -
Deoxyribokinase | deoxyribose-5-phosphate + ADP + H+ ⇌ Thyminose + ATP | cytosol | 2.7.1.15 | svi:Svir_18020 or actc:CHIBA101_2316 or mbj:KQ51_01759 or plk:CIK06_09505 or sera:Ser39006_001455 | -
6-phosphoglucose dehydrogenase | NADP + beta-D-Glucose 6-phosphate ⇌ 6-phospho-D-glucono-1-5-lactone + NADPH + H+ | cytosol | 1.1.1.49 | aos:AXE84_11180 | -
6-Phosphogluconolactonase | H2O + 6-phospho-D-glucono-1-5-lactone ⇌ H+ + 6-Phospho-D-gluconate | cytosol | 3.1.1.31 | actz:CWT12_05505 | -
Gluconokinase | GLCN + ATP ⇌ 6-Phospho-D-gluconate + ADP + H+ | cytosol | 2.7.1.12 | actc:CHIBA101_0422 | -
6-phospho-D-gluconate:NADP+ 2-oxidoreductase | NADP + 6-Phospho-D-gluconate ⇌ 6-Phospho-2-dehydro-D-gluconate + NADPH + H+ | cytosol | 1.1.1.43 | svc:STVA_44280 | -
6-Phospho-2-dehydro-D-gluconate:NAD+ 2-oxidoreductase | NAD + 6-Phospho-D-gluconate ⇌ 6-Phospho-2-dehydro-D-gluconate + NADH + H+ | cytosol | 1.1.1.43 | svc:STVA_44280 | -
ATP:2-dehydro-3-deoxy-D-gluconate 6-phosphotransferase | 2-keto-3-deoxygluconate + ATP ⇌ 2-Dehydro-3-deoxy-D-galactonate 6-phosphate + ADP + H+ | cytosol | 2.7.1.45 | sulz:C1J03_17390 | -
D-Glucono-1,5-lactone lactonohydrolase | Gluconolactone + H2O ⇌ GLCN + H+ | cytosol | 3.1.1.17 | psl:Psta_4204 | -

Subsystem: Pentose phosphate pathway